One subsystem of AGORA2 Escherichia coli FDA506, a genome-scale metabolic model of Escherichia coli FDA506, version 2.01: 15 reactions and 20 genes.

1. 3,4-Dihydroxy-2-butanone-4-phosphate synthase, EC 4.1.99.12
   D-ribulose 5-phosphate(2-) → 3,4-dihydroxy-2-butanone 4-phosphate + Formate + proton  (cytosol)
   Genes: 1005474.3.4290_6.peg

2. riboflavin synthase, EC 2.5.1.9
   4-(1-D-Ribitylamino)-5-aminouracil + 3,4-dihydroxy-2-butanone 4-phosphate → 6,7-Dimethyl-8-(1-D-ribityl)lumazine + 2 Water + hydrogenphosphate  (cytosol)
   Genes: 1005474.3.997_8.peg

3. riboflavin synthase, EC 2.5.1.9
   2 6,7-Dimethyl-8-(1-D-ribityl)lumazine → 4-(1-D-Ribitylamino)-5-aminouracil + Riboflavin  (cytosol)
   Genes: 1005474.3.2719_10.peg

4. Riboflavin Kinase, EC 2.7.1.26
   ATP + Riboflavin → ADP + FMN + proton  (cytosol)
   Genes: 1005474.3.533_19_17.peg

5. Acid Phosphatase (FMN), EC 3.1.3.2
   FMN + Water → hydrogenphosphate + Riboflavin  (cytosol)
   Genes: WP_000114286.1 or WP_000985542.1

6. FMN Adenylyltransferase, EC 2.7.7.2
   ATP + FMN + proton → Flavin adenine dinucleotide oxidized + Diphosphate  (cytosol)
   Genes: 1005474.3.533_19_17.peg

7. FMN reductase, EC 1.5.1.29
   FMN + proton + Nicotinamide adenine dinucleotide - reduced → Reduced FMN + Nicotinamide adenine dinucleotide  (cytosol)
   Genes: WP_001028088.1 or BE93_RS17495

8. diaminohydroxyphosphoribosylaminopryrimidine deaminase (25drapp), EC 3.5.4.26
   2,5-Diamino-6-(ribosylamino)-4-(3H)-pyrimidinone 5-phosphate + Water + proton → 5-Amino-6-(5-phosphoribosylamino)uracil + Ammonium  (cytosol)
   Genes: 1005474.3.996_2_5.peg

9. 5-amino-6-(5-phosphoribosylamino)uracil reductase, EC 1.1.1.193
   5-Amino-6-(5-phosphoribosylamino)uracil + proton + Nicotinamide adenine dinucleotide phosphate - reduced → 5-Amino-6-(5-phosphoribitylamino)uracil + Nicotinamide adenine dinucleotide phosphate  (cytosol)
   Genes: 1005474.3.996_2_5.peg

10. pyrimidine phosphatase, EC 3.1.3.-
   5-Amino-6-(5-phosphoribitylamino)uracil + Water → 4-(1-D-Ribitylamino)-5-aminouracil + hydrogenphosphate  (cytosol)
   Genes: WP_001302045.1

11. Ferroxidase, EC 1.16.3.1
   4 Fe2+ + 4 proton + O2 → 4 Fe3+ + 2 Water  (cytosol)
   Genes: BE93_RS18140

12. GTP cyclohydrolase II, EC 3.5.4.25
   GTP + 3 Water → 2,5-Diamino-6-hydroxy-4-(5-phosphoribosylamino)-pyrimidine + Formate + 2 proton + Diphosphate  (cytosol)
   Genes: 1005474.3.2292.peg

13. diaminohydroxyphosphoribosylaminopyrimidine deaminase, EC 3.5.4.26
   2,5-Diamino-6-hydroxy-4-(5-phosphoribosylamino)-pyrimidine + Water + proton → 5-Amino-6-(5-phosphoribosylamino)uracil + Ammonium  (cytosol)
   Genes: (BE93_RS20200 and BE93_RS20200) or (WP_010917852.1 or BE93_RS05805)

14. GTP diphosphokinase, EC 2.7.6.5
   ATP + GTP → AMP + Guanosine 3-diphosphate 5-triphosphate + proton  (cytosol)
   Genes: BE93_RS06340 or BE93_RS02080 or WP_000226815.1

15. 5-Nucleotidase (dTMP), EC 3.1.3.35, 3.1.3.5, 3.1.3.89
   Water + NMN → hydrogenphosphate + N-Ribosylnicotinamide  (cytosol)
   Genes: BE93_RS19865 or BE93_RS24130

Subsystem: Vitamin B2 metabolism